One subsystem of Path2Models BMID000000140681, a genome-scale metabolic model of Bacillus cereus (strain 03BB102): 44 reactions and 29 genes.
The model assigns no subsystems; reactions are grouped by the KEGG pathway of their KEGG reaction, so a group may be only a fragment of its pathway. Arrows are two-way because the pipeline did not curate directions.

1. R07765, EC 1.3.1.93
   H(+) + NADH(2-) + (2E)-Octadecenoyl-[acp] <=> Octadecanoyl-[acyl-carrier protein] + NAD(+)  (intracellular)
   Genes: BCA_1261

2. Hexadecanoyl-[acyl-carrier protein]:malonyl-CoA C-acyltransferase(decarboxylating, oxoacyl- and enoyl-reducing), EC 1.3.1.9, 2.3.1.86
   H(+) + NADH(2-) + trans-Hexadec-2-enoyl-[acp] <=> NAD(+) + palmitoyl-[acyl-carrier protein]  (intracellular)
   Genes: BCA_1261

3. R07762, EC 2.3.1.179, 2.3.1.199, 2.3.1.41
   CO(2) + 3-Oxostearoyl-[acp] + holo-[acyl-carrier protein] <=> carboxyacetyl-[acyl-carrier protein] + palmitoyl-[acyl-carrier protein]  (intracellular)
   Genes: BCA_1218

4. Hexadecanoyl-[acyl-carrier protein:malonyl-CoA C-acyltransferase(decarboxylating, oxoacyl- and enoyl-reducing and thioester-hydrolysing), EC 1.3.1.10, 2.3.1.85
   H(+) + trans-Hexadec-2-enoyl-[acp] + NADPH <=> NADP(+) + palmitoyl-[acyl-carrier protein]  (intracellular)
   Genes: BCA_1261

5. R07763, EC 1.1.1.100
   H(+) + 3-Oxostearoyl-[acp] + NADPH <=> 3-Hydroxyoctadecanoyl-[acp] + NADP(+)  (intracellular)
   Genes: BCA_0214 or BCA_2023 or BCA_3419 or BCA_3649 or BCA_3882 or BCA_3951 or BCA_4740

6. R07764, EC 4.2.1.134
   H2O + (2E)-Octadecenoyl-[acp] <=> 3-Hydroxyoctadecanoyl-[acp]  (intracellular)
   Genes: BCA_2978 or BCA_5423

7. (3R)-3-Hydroxypalmitoyl-[acyl-carrier-protein]:NADP+ oxidoreductase, EC 1.1.1.100, 2.3.1.85, 2.3.1.86
   H(+) + 3-oxopalmitoyl-[acyl-carrier protein] + NADPH <=> (3R)-3-Hydroxypalmitoyl-[acyl-carrier protein] + NADP(+)  (intracellular)
   Genes: BCA_0214 or BCA_2023 or BCA_3419 or BCA_3649 or BCA_3882 or BCA_3951 or BCA_4740

8. (3R)-3-Hydroxypalmitoyl-[acyl-carrier-protein] hydro-lyase, EC 2.3.1.85, 2.3.1.86, 4.2.1.59, 4.2.1.61
   H2O + trans-Hexadec-2-enoyl-[acp] <=> (3R)-3-Hydroxypalmitoyl-[acyl-carrier protein]  (intracellular)
   Genes: BCA_2978 or BCA_5423

9. (3R)-3-Hydroxytetradecanoyl-[acyl-carrier-protein]:NADP+ oxidoreductase, EC 1.1.1.100, 2.3.1.85, 2.3.1.86
   H(+) + 3-Oxotetradecanoyl-[acp] + NADPH <=> (3R)-3-Hydroxytetradecanoyl-[acyl-carrier protein] + NADP(+)  (intracellular)
   Genes: BCA_0214 or BCA_2023 or BCA_3419 or BCA_3649 or BCA_3882 or BCA_3951 or BCA_4740

10. (3R)-3-Hydroxypalmitoyl-[acyl-carrier-protein] hydro-lyase, EC 2.3.1.85, 2.3.1.86, 4.2.1.59, 4.2.1.61
   H2O + trans-Tetradec-2-enoyl-[acp] <=> (3R)-3-Hydroxytetradecanoyl-[acyl-carrier protein]  (intracellular)
   Genes: BCA_2978 or BCA_5423

11. (3R)-3-Hydroxydodecanoyl-[acyl-carrier-protein]:NADP+ oxidoreductase, EC 1.1.1.100, 2.3.1.85, 2.3.1.86
   H(+) + 3-Oxododecanoyl-[acp] + NADPH <=> (R)-3-Hydroxydodecanoyl-[acp] + NADP(+)  (intracellular)
   Genes: BCA_0214 or BCA_2023 or BCA_3419 or BCA_3649 or BCA_3882 or BCA_3951 or BCA_4740

12. (3R)-3-Hydroxybutanoyl-[acyl-carrier-protein] hydro-lyase, EC 2.3.1.85, 2.3.1.86, 4.2.1.58, 4.2.1.59, 4.2.1.60, 4.2.1.61
   H2O + trans-Dodec-2-enoyl-[acp] <=> (R)-3-Hydroxydodecanoyl-[acp]  (intracellular)
   Genes: BCA_2978 or BCA_5423

13. (3R)-3-Hydroxydecanoyl-[acyl-carrier-protein]:NADP+ oxidoreductase, EC 1.1.1.100, 2.3.1.85, 2.3.1.86
   H(+) + 3-Oxodecanoyl-[acp] + NADPH <=> (3R)-3-Hydroxydecanoyl-[acyl-carrier protein] + NADP(+)  (intracellular)
   Genes: BCA_0214 or BCA_2023 or BCA_3419 or BCA_3649 or BCA_3882 or BCA_3951 or BCA_4740

14. (3R)-3-Hydroxybutanoyl-[acyl-carrier-protein] hydro-lyase, EC 2.3.1.85, 2.3.1.86, 4.2.1.58, 4.2.1.59, 4.2.1.60, 4.2.1.61
   H2O + trans-Dec-2-enoyl-[acp] <=> (3R)-3-Hydroxydecanoyl-[acyl-carrier protein]  (intracellular)
   Genes: BCA_2978 or BCA_5423

15. (3R)-3-Hydroxyoctanoyl-[acyl-carrier-protein]:NADP+ oxidoreductase, EC 1.1.1.100, 2.3.1.85, 2.3.1.86
   H(+) + 3-Oxooctanoyl-[acp] + NADPH <=> (3R)-3-Hydroxyoctanoyl-[acyl-carrier protein] + NADP(+)  (intracellular)
   Genes: BCA_0214 or BCA_2023 or BCA_3419 or BCA_3649 or BCA_3882 or BCA_3951 or BCA_4740

16. (3R)-3-Hydroxybutanoyl-[acyl-carrier-protein] hydro-lyase, EC 2.3.1.85, 2.3.1.86, 4.2.1.58, 4.2.1.59, 4.2.1.61
   H2O + trans-Oct-2-enoyl-[acp] <=> (3R)-3-Hydroxyoctanoyl-[acyl-carrier protein]  (intracellular)
   Genes: BCA_2978 or BCA_5423

17. (3R)-3-Hydroxyhexanoyl-[acyl-carrier-protein]:NADP+ oxidoreductase, EC 1.1.1.100, 2.3.1.85, 2.3.1.86
   H(+) + 3-Oxohexanoyl-[acp] + NADPH <=> (R)-3-Hydroxyhexanoyl-[acp] + NADP(+)  (intracellular)
   Genes: BCA_0214 or BCA_2023 or BCA_3419 or BCA_3649 or BCA_3882 or BCA_3951 or BCA_4740

18. (3R)-3-Hydroxybutanoyl-[acyl-carrier-protein] hydro-lyase, EC 2.3.1.85, 2.3.1.86, 4.2.1.58, 4.2.1.59
   H2O + trans-Hex-2-enoyl-[acp] <=> (R)-3-Hydroxyhexanoyl-[acp]  (intracellular)
   Genes: BCA_2978 or BCA_5423

19. (3R)-3-Hydroxybutanoyl-[acyl-carrier protein]:NADP+ oxidoreductase, EC 1.1.1.100, 2.3.1.85, 2.3.1.86
   H(+) + acetoacetyl-[acyl-carrier protein] + NADPH <=> NADP(+) + (3R)-3-Hydroxybutanoyl-[acyl-carrier protein]  (intracellular)
   Genes: BCA_0214 or BCA_2023 or BCA_3419 or BCA_3649 or BCA_3882 or BCA_3951 or BCA_4740

20. (3R)-3-Hydroxybutanoyl-[acyl-carrier-protein] hydro-lyase, EC 4.2.1.58, 4.2.1.59
   H2O + But-2-enoyl-[acyl-carrier protein] <=> (3R)-3-Hydroxybutanoyl-[acyl-carrier protein]  (intracellular)
   Genes: BCA_2978 or BCA_5423

21. Tetradecanoyl-[acyl-carrier protein]:malonyl-CoA C-acyltransferase(decarboxylating, oxoacyl- and enoyl-reducing and thioester-hydrolysing), EC 1.3.1.10, 2.3.1.85
   H(+) + trans-Tetradec-2-enoyl-[acp] + NADPH <=> NADP(+) + myristoyl-[acyl-carrier protein]  (intracellular)
   Genes: BCA_1261

22. Tetradecanoyl-[acyl-carrier protein]:malonyl-[acyl-carrier-protein] C-acyltransferase (decarboxylating), EC 2.3.1.179, 2.3.1.180, 2.3.1.41, 2.3.1.85, 2.3.1.86
   CO(2) + 3-oxopalmitoyl-[acyl-carrier protein] + holo-[acyl-carrier protein] <=> carboxyacetyl-[acyl-carrier protein] + myristoyl-[acyl-carrier protein]  (intracellular)
   Genes: BCA_1218

23. Acyl-[acyl-carrier-protein]:malonyl-[acyl-carrier-protein] C-acyltransferase (decarboxylating), EC 2.3.1.179, 2.3.1.180, 2.3.1.41, 2.3.1.85, 2.3.1.86
   acetyl-[acyl-carrier protein] + carboxyacetyl-[acyl-carrier protein] <=> acetoacetyl-[acyl-carrier protein] + CO(2) + holo-[acyl-carrier protein]  (intracellular)
   Genes: BCA_1217 or BCA_1835 or BCA_1997 or BCA_3271 or BCA_1218

24. acetyl-CoA:[acyl-carrier-protein] S-acetyltransferase, EC 2.3.1.179, 2.3.1.180, 2.3.1.38, 2.3.1.41, 2.3.1.85, 2.3.1.86
   CoA + acetyl-[acyl-carrier protein] <=> acetyl-CoA(4-) + holo-[acyl-carrier protein]  (intracellular)
   Genes: BCA_1217 or BCA_1835 or BCA_1997 or BCA_3271

25. dodecanoyl-[acyl-carrier-protein]:malonyl-[acyl-carrier-protein] C-acyltransferase (decarboxylating), EC 2.3.1.179, 2.3.1.180, 2.3.1.41, 2.3.1.85, 2.3.1.86
   CO(2) + 3-Oxotetradecanoyl-[acp] + holo-[acyl-carrier protein] <=> carboxyacetyl-[acyl-carrier protein] + a dodecanoyl-[acp]  (intracellular)
   Genes: BCA_1218

26. Dodecanoyl-[acyl-carrier protein]:malonyl-CoA C-acyltransferase(decarboxylating, oxoacyl- and enoyl-reducing), EC 1.3.1.9, 2.3.1.86
   H(+) + NADH(2-) + trans-Dodec-2-enoyl-[acp] <=> a dodecanoyl-[acp] + NAD(+)  (intracellular)
   Genes: BCA_1261

27. Dodecanoyl-[acyl-carrier protein]: malonyl-CoA C-acyltransferase(decarboxylating, oxoacyl- and enoyl-reducing and thioester-hydrolysing), EC 1.3.1.10, 2.3.1.85
   H(+) + trans-Dodec-2-enoyl-[acp] + NADPH <=> NADP(+) + a dodecanoyl-[acp]  (intracellular)
   Genes: BCA_1261

28. Dodecanoyl-[acyl-carrier-protein] hydrolase, EC 3.1.2.14, 3.1.2.21
   H2O + a dodecanoyl-[acp] <=> H(+) + laurate + holo-[acyl-carrier protein]  (intracellular)

29. Decanoyl-[acyl-carrier protein]:malonyl-[acyl-carrier-protein] C-acyltransferase (decarboxylating), EC 2.3.1.179, 2.3.1.180, 2.3.1.41, 2.3.1.85, 2.3.1.86
   CO(2) + 3-Oxododecanoyl-[acp] + holo-[acyl-carrier protein] <=> decanoyl-[acyl-carrier protein] + carboxyacetyl-[acyl-carrier protein]  (intracellular)
   Genes: BCA_1218

30. Decanoyl-[acyl-carrier protein]:malonyl-CoA C-acyltransferase(decarboxylating, oxoacyl- and enoyl-reducing), EC 1.3.1.9, 2.3.1.86
   H(+) + NADH(2-) + trans-Dec-2-enoyl-[acp] <=> decanoyl-[acyl-carrier protein] + NAD(+)  (intracellular)
   Genes: BCA_1261

31. Decanoyl-[acyl-carrier protein]:malonyl-CoA C-acyltransferase(decarboxylating, oxoacyl- and enoyl-reducing and thioester-hydrolysing), EC 1.3.1.10, 2.3.1.85
   H(+) + trans-Dec-2-enoyl-[acp] + NADPH <=> decanoyl-[acyl-carrier protein] + NADP(+)  (intracellular)
   Genes: BCA_1261

32. Octanoyl-[acyl-carrier protein]:malonyl-CoA C-acyltransferase(decarboxylating, oxoacyl- and enoyl-reducing and thioester-hydrolysing), EC 1.3.1.10, 2.3.1.85
   H(+) + trans-Oct-2-enoyl-[acp] + NADPH <=> NADP(+) + octanoyl-[acyl-carrier protein]  (intracellular)
   Genes: BCA_1261

33. Hexanoyl-[acyl-carrier protein]:oxoacyl- and enoyl-reducing and thioester-hydrolysing), EC 1.3.1.10, 2.3.1.85
   H(+) + trans-Hex-2-enoyl-[acp] + NADPH <=> Hexanoyl-[acp] + NADP(+)  (intracellular)
   Genes: BCA_1261

34. hexanoyl-[acyl-carrier protein]:malonyl-[acyl-carrier-protein] C-acyltransferase (decarboxylating), EC 2.3.1.179, 2.3.1.180, 2.3.1.41, 2.3.1.85, 2.3.1.86
   CO(2) + 3-Oxooctanoyl-[acp] + holo-[acyl-carrier protein] <=> carboxyacetyl-[acyl-carrier protein] + Hexanoyl-[acp]  (intracellular)
   Genes: BCA_1218

35. Hexanoyl-[acyl-carrier protein]:malonyl-CoA C-acyltransferase(decarboxylating, oxoacyl- and enoyl-reducing), EC 1.3.1.9, 2.3.1.86
   H(+) + NADH(2-) + trans-Hex-2-enoyl-[acp] <=> Hexanoyl-[acp] + NAD(+)  (intracellular)
   Genes: BCA_1261

36. Tetradecanoyl-[acyl-carrier protein]:malonyl-CoA C-acyltransferase(decarboxylating, oxoacyl- and enoyl-reducing), EC 1.3.1.9, 2.3.1.86
   H(+) + NADH(2-) + trans-Tetradec-2-enoyl-[acp] <=> myristoyl-[acyl-carrier protein] + NAD(+)  (intracellular)
   Genes: BCA_1261

37. Octanoyl-[acyl-carrier protein]:malonyl-CoA C-acyltransferase(decarboxylating, oxoacyl- and enoyl-reducing), EC 1.3.1.9, 2.3.1.86
   H(+) + NADH(2-) + trans-Oct-2-enoyl-[acp] <=> NAD(+) + octanoyl-[acyl-carrier protein]  (intracellular)
   Genes: BCA_1261

38. Butyryl-[acyl-carrier protein]:malonyl-CoA C-acyltransferase(decarboxylating, oxoacyl- and enoyl-reducing), EC 1.3.1.9, 2.3.1.86
   H(+) + NADH(2-) + But-2-enoyl-[acyl-carrier protein] <=> Butyryl-[acp] + NAD(+)  (intracellular)
   Genes: BCA_1261

39. butyryl-[acyl-carrier protein]:malonyl-[acyl-carrier-protein] C-acyltransferase (decarboxylating), EC 2.3.1.179, 2.3.1.180, 2.3.1.41, 2.3.1.85, 2.3.1.86
   CO(2) + 3-Oxohexanoyl-[acp] + holo-[acyl-carrier protein] <=> carboxyacetyl-[acyl-carrier protein] + Butyryl-[acp]  (intracellular)
   Genes: BCA_1218

40. Butyryl-[acyl-carrier protein]:malonyl-CoA C-acyltransferase(decarboxylating, oxoacyl- and enoyl-reducing and thioester-hydrolysing), EC 1.3.1.10
   H(+) + But-2-enoyl-[acyl-carrier protein] + NADPH <=> Butyryl-[acp] + NADP(+)  (intracellular)
   Genes: BCA_1261

41. Octanoyl-[acyl-carrier protein]:malonyl-[acyl-carrier-protein] C-acyltransferase (decarboxylating), EC 2.3.1.179, 2.3.1.180, 2.3.1.41, 2.3.1.85, 2.3.1.86
   CO(2) + 3-Oxodecanoyl-[acp] + holo-[acyl-carrier protein] <=> carboxyacetyl-[acyl-carrier protein] + octanoyl-[acyl-carrier protein]  (intracellular)
   Genes: BCA_1218

42. Malonyl-CoA:[acyl-carrier-protein] S-malonyltransferase, EC 2.3.1.0, 2.3.1.39, 2.3.1.85, 2.3.1.86
   CoA + carboxyacetyl-[acyl-carrier protein] <=> malonyl-CoA(5-) + holo-[acyl-carrier protein]  (intracellular)
   Genes: BCA_3952

43. Acetyl-CoA:carbon-dioxide ligase (ADP-forming), EC 6.4.1.2
   H(+) + malonyl-CoA(5-) + ADP + phosphate <=> acetyl-CoA(4-) + ATP + bicarbonate  (intracellular)
   Genes: BCA_2632 or BCA_2633 or BCA_4293 or BCA_4294 or BCA_4710 or BCA_4711

44. Palmitate:CoA ligase (AMP-forming), EC 6.2.1.12, 6.2.1.3
   diphosphate(3-) + AMP + palmitoyl-CoA <=> palmitate + CoA + ATP  (intracellular)
   Genes: BCA_1143 or BCA_4632 or MetaCyc_GH22_897_MONOMER or MetaCyc_GH22_1111_MONOMER or MetaCyc_GH22_1952_MONOMER or MetaCyc_GH22_2002_MONOMER or MetaCyc_GH22_3671_MONOMER

Subsystem: Fatty acid biosynthesis